A KEGG organism pathway
Organism: Brucella suis bv. 2 PT09143 (Prokaryotes > Bacteria > Alphaproteobacteria > Brucella)
The steps and any description are KEGG's general ones. This genome's genes are matched to them by orthology.

## Reaction sequence 1
Step 1: Nitrate => Nitrite. Nitrite + Acceptor + H2O <=> Nitrate + Reduced acceptor (R00798, EC 1.7.99.-). Catalysed by nitrate reductase / nitrite oxidoreductase, alpha subunit: BSPT1_II0262; nitrate reductase / nitrite oxidoreductase, beta subunit: narH (BSPT1_II0261); nitrate reductase gamma subunit: BSPT1_II0259.
Step 2: Nitrite => Nitric oxide. Nitric oxide + H2O + Ferricytochrome c <=> Nitrite + Ferrocytochrome c + H+ (R00783, EC 1.7.2.1). Catalysed by nitrite reductase (NO-forming): nirK (BSPT1_II0222). Alternatively: Nitric oxide + H2O + Oxidized azurin <=> Nitrite + Reduced azurin + H+ (R00785, EC 1.7.2.1). Catalysed by nitrite reductase (NO-forming): nirK.
Step 3: Nitric oxide => Nitrous oxide. 2 Nitric oxide + 2 Ferrocytochrome c + 2 H+ <=> Nitrous oxide + 2 Ferricytochrome c + H2O (R00294, EC 1.7.2.5). Catalysed by nitric oxide reductase subunit C: BSPT1_II0211; nitric oxide reductase subunit B: BSPT1_II0212.
Step 4: Nitrous oxide => Nitrogen. Nitrogen + 2 Ferricytochrome c + H2O <=> Nitrous oxide + 2 Ferrocytochrome c + 2 H+ (R02804, EC 1.7.2.4). Catalysed by nitrous-oxide reductase: BSPT1_II0239.

## Further reactions
* Nitrate => Nitrite. Nitrate + Hydroquinone <=> Nitrite + Quinone + H2O (R09497, EC 1.7.5.1). Catalysed by nitrate reductase / nitrite oxidoreductase, alpha subunit: BSPT1_II0262; nitrate reductase / nitrite oxidoreductase, beta subunit: narH; nitrate reductase gamma subunit: BSPT1_II0259.

The pathway described above: Nitrogen cycle - Brucella suis bv. 2 PT09143
KEGG pathway bsup01310
Class: Pathway map

This map is essentially the same as map00910 Nitrogen metabolism, but an emphasis here is how chemical compounds are transformed as a biogeochemical cycle and how different microorganisms are involved in specific transformation processes represented by KEGG module M numbers. They include: nitrogen fixation of converting atmospheric nitrogen to ammonia by diazotrophs, such as Rhizobium and Klebsiella, nitrification or oxidation of ammonia to nitrite and nitrate by denitrifying bacteria, such as Nitrosospira, denitrification or reduction of nitrate ultimately to molecular nitrogen by denitrifying bacteria, such as Pseudomonas, dissimilatory nitrate reduction from nitrate to ammonia by many bacteria including Enterobacteria, and annamox or anaerobic ammonium oxidation for conversion of nitrite and ammonium ion directly to molecular nitrogen by certain Planctomycetota. In the nitrogen cycle, eukaryotes are involved only in the energy-consuming assimilatory nitrate reduction. More details of organism groups responsible for each transformation step can be viewed from Taxonomy mapping.

## Modules complete in this genome
* Denitrification, nitrate => nitrogen (M00529)
